Blautia_7 (cgj-tang/MAMBO_MCMC_run): Pyrimidine metabolism
Organism: an organism or community that the file does not name
47 reactions and 38 genes.
The model file names no subsystems; reactions are grouped by the subsystem or pathway that their identifiers have in BiGG, VMH, KEGG or MetaCyc, so a group may be only a fragment of its pathway.

1. GTP:cytidine 5'-phosphotransferase (rxn00369_c0), EC 2.7.1.-, 2.7.1.48
   GTP + Cytidine <=> GDP + CMP  (cytosol_0)
   Genes: (kb|g.2145.peg.858) or (kb|g.2145.peg.273)

2. Cytidine:orthophosphate alpha-D-ribosyltransferase (rxn01648_c0), EC 2.4.2.2
   Phosphate + H+ + Cytidine <=> Cytosine + Ribose 1-phosphate  (cytosol_0)
   Genes: kb|g.2145.peg.2116

3. Uridine:orthophosphate ribosyltransferase (rxn01366_c0), EC 2.4.2.2, 2.4.2.3
   Phosphate + H+ + Uridine <=> Uracil + Ribose 1-phosphate  (cytosol_0)
   Genes: kb|g.2145.peg.2116

4. Uracil hydro-lyase (adding D-ribose 5-phosphate) (rxn00776_c0), EC 3.2.-.-, 4.2.1.70
   Uracil + ribose-5-phosphate => H2O + Pseudouridine 5'-phosphate  (cytosol_0)
   Genes: (((kb|g.2145.peg.418) or (kb|g.2145.peg.2130)) and (kb|g.2145.peg.1673)) or unknown genes and (kb|g.2145.peg.2010) and ((kb|g.2145.peg.1849) or (kb|g.2145.peg.2535)) and unknown gene and (kb|g.2145.peg.2911))

5. deoxyuridine:orthophosphate 2-deoxy-D-ribosyltransferase (rxn01799_c0), EC 2.4.2.1, 2.4.2.23, 2.4.2.3
   Phosphate + H+ + Deoxyuridine <=> Uracil + deoxyribose-1-phosphate  (cytosol_0)
   Genes: (kb|g.2145.peg.2116) or (kb|g.2145.peg.2795)

6. P1,P4-Bis(5'-nucleosyl)-tetraphosphate nucleotidohydrolase (rxn00714_c0), EC 3.6.1.17
   H2O + UppppU => UTP + UMP  (cytosol_0)
   Genes: kb|g.2145.peg.2073

7. UTP:ammonia ligase(ADP-forming) (rxn00410_c0), EC 6.3.4.2
   ATP + NH3 + UTP <=> ADP + Phosphate + CTP + 2 H+  (cytosol_0)
   Genes: kb|g.2145.peg.2417

8. Ribonucleotide reductase: CTP (rxn05235_c0), EC 1.17.4.2
   CTP + trdrd => H2O + dCTP + trdox  (cytosol_0)
   Genes: kb|g.2145.peg.32

9. dCTP:uridine 5'-phosphotransferase (rxn01674_c0), EC 2.7.1.48
   Uridine + dCTP <=> UMP + dCDP  (cytosol_0)
   Genes: kb|g.2145.peg.273

10. dGTP:uridine 5'-phosphotransferase (rxn01370_c0), EC 2.7.1.48
   dGTP + Uridine <=> UMP + dGDP  (cytosol_0)
   Genes: kb|g.2145.peg.273

11. dTTP:uridine 5'-phosphotransferase (rxn01516_c0), EC 2.7.1.48
   Uridine + TTP <=> UMP + dTDP  (cytosol_0)
   Genes: kb|g.2145.peg.273

12. ITP:uridine 5'-phosphotransferase (rxn00715_c0), EC 2.7.1.48
   ITP + Uridine <=> IDP + UMP  (cytosol_0)
   Genes: (kb|g.2145.peg.858) or (kb|g.2145.peg.273)

13. ITP:cytidine 5'-phosphotransferase (rxn00707_c0), EC 2.7.1.48
   ITP + Cytidine <=> CMP + IDP  (cytosol_0)
   Genes: (kb|g.2145.peg.2857) or (kb|g.2145.peg.2411) or (kb|g.2145.peg.956)

14. UTP:uridine 5'-phosphotransferase (rxn00712_c0), EC 2.7.1.48
   UTP + Uridine <=> UDP + UMP  (cytosol_0)
   Genes: kb|g.2145.peg.273

15. dUTP:uridine 5'-phosphotransferase (rxn01679_c0), EC 2.7.1.48
   Uridine + dUTP <=> UMP + dUDP  (cytosol_0)
   Genes: kb|g.2145.peg.273

16. dATP:uridine 5'-phosphotransferase (rxn01129_c0), EC 2.7.1.48
   dATP + Uridine <=> UMP + dADP  (cytosol_0)
   Genes: kb|g.2145.peg.273

17. ATP:nucleoside-phosphate phosphotransferase (rxn00119_c0), EC 2.7.4.14, 2.7.4.22, 2.7.4.4
   ATP + UMP <=> ADP + UDP  (cytosol_0)
   Genes: kb|g.2145.peg.292

18. ATP:uridine 5'-phosphotransferase (rxn00709_c0), EC 2.7.1.48
   ATP + Uridine <=> ADP + UMP  (cytosol_0)
   Genes: (kb|g.2145.peg.858) or (kb|g.2145.peg.273)

19. GTP:uridine 5'-phosphotransferase (rxn00713_c0), EC 2.7.1.48
   GTP + Uridine <=> GDP + UMP  (cytosol_0)
   Genes: (kb|g.2145.peg.858) or (kb|g.2145.peg.273)

20. dATP:cytidine 5'-phosphotransferase (rxn01128_c0), EC 2.7.1.48
   dATP + Cytidine <=> CMP + dADP  (cytosol_0)
   Genes: kb|g.2145.peg.273

21. dUTP:cytidine 5'-phosphotransferase (rxn01706_c0), EC 2.7.1.48
   dUTP + Cytidine <=> CMP + dUDP  (cytosol_0)
   Genes: kb|g.2145.peg.273

22. 2'-Deoxyuridine 5'-diphosphate:oxidized-thioredoxin (rxn06075_c0), EC 1.17.4.1
   H2O + dUDP + trdox <=> UDP + trdrd  (cytosol_0)
   Genes: (kb|g.2145.peg.1387) or (kb|g.2145.peg.1304)

23. Ribonucleotide reductase: UTP (rxn05236_c0), EC 1.17.4.2
   UTP + trdrd => H2O + dUTP + trdox  (cytosol_0)
   Genes: kb|g.2145.peg.32

24. dUTP nucleotidohydrolase (rxn01519_c0), EC 3.6.1.19, 3.6.1.23
   H2O + dUTP => PPi + dUMP  (cytosol_0)
   Genes: (kb|g.2145.peg.180) or (kb|g.2145.peg.1923)

25. ATP:deoxyuridine 5'-phosphotransferase (rxn01518_c0), EC 2.7.1.21
   ATP + Deoxyuridine <=> ADP + dUMP  (cytosol_0)
   Genes: kb|g.2145.peg.1936

26. 5,10-Methylenetetrahydrofolate:dUMP C-methyltransferase (rxn01520_c0), EC 2.1.1.45
   5-10-Methylenetetrahydrofolate + dUMP => dTMP + Dihydrofolate  (cytosol_0)
   Genes: kb|g.2145.peg.2164

27. ATP:thymidine 5'-phosphotransferase (rxn01143_c0), EC 2.7.1.21
   ATP + Thymidine <=> ADP + dTMP  (cytosol_0)
   Genes: kb|g.2145.peg.1936

28. ATP:dTMP phosphotransferase (rxn01513_c0), EC 2.7.4.12, 2.7.4.13, 2.7.4.9
   ATP + dTMP => ADP + dTDP  (cytosol_0)
   Genes: unknown gene

29. dTTP:cytidine 5'-phosphotransferase (rxn01515_c0), EC 2.7.1.48
   TTP + Cytidine <=> CMP + dTDP  (cytosol_0)
   Genes: kb|g.2145.peg.273

30. ATP:dTMP phosphotransferase (rxn01517_c0), EC 2.7.4.4, 2.7.4.9
   ATP + dUMP <=> ADP + dUDP  (cytosol_0)
   Genes: kb|g.2145.peg.292

31. TRDR (rxn05289_c0), EC 1.6.4.5, 1.8.1.9
   NADPH + H+ + trdox <=> NADP + trdrd  (cytosol_0)
   Genes: (kb|g.2145.peg.1268) or (kb|g.2145.peg.501) or (kb|g.2145.peg.2577)

32. 2'-Deoxycytidine diphosphate:oxidized-thioredoxin 2'-oxidoreductase (rxn06076_c0), EC 1.17.4.1
   CDP + trdrd => H2O + dCDP + trdox  (cytosol_0)
   Genes: (kb|g.2145.peg.1387) or (kb|g.2145.peg.1304)

33. ATP:CMP phosphotransferase (rxn01219_c0), EC 2.7.4.14, 2.7.4.25
   ATP + dCMP <=> ADP + dCDP  (cytosol_0)
   Genes: (kb|g.2145.peg.2857) or (kb|g.2145.peg.2411) or (kb|g.2145.peg.956)

34. dCTP:cytidine 5'-phosphotransferase (rxn01705_c0), EC 2.7.1.48
   dCTP + Cytidine <=> CMP + dCDP  (cytosol_0)
   Genes: kb|g.2145.peg.273

35. dGTP:cytidine 5'-phosphotransferase (rxn01510_c0), EC 2.7.1.48
   dGTP + Cytidine <=> CMP + dGDP  (cytosol_0)
   Genes: kb|g.2145.peg.273

36. UTP:cytidine 5'-phosphotransferase (rxn00368_c0), EC 2.7.1.48
   UTP + Cytidine <=> UDP + CMP  (cytosol_0)
   Genes: (kb|g.2145.peg.858) or (kb|g.2145.peg.273)

37. UTP:ammonia ligase(ADP-forming) (rxn00412_c0), EC 6.3.4.2
   H2O + ATP + L-Glutamine + UTP => ADP + Phosphate + L-Glutamate + CTP + 2 H+  (cytosol_0)
   Genes: kb|g.2145.peg.2417

38. Carbon-dioxide:L-glutamine amido-ligase (ADP-forming, (rxn00414_c0), EC 6.3.5.5
   H2O + 2 ATP + L-Glutamine + H2CO3 <=> 2 ADP + Phosphate + L-Glutamate + H+ + Carbamoylphosphate  (cytosol_0)
   Genes: (kb|g.2145.peg.2284) and ((kb|g.2145.peg.620) or (kb|g.2145.peg.2578))

39. Carbamoyl-phosphate:L-aspartate carbamoyltransferase (rxn01018_c0), EC 2.1.3.2
   L-Aspartate + Carbamoylphosphate => Phosphate + 2 H+ + N-Carbamoyl-L-aspartate  (cytosol_0)
   Genes: (kb|g.2145.peg.938) or (kb|g.2145.peg.717)

40. (S)-Dihydroorotate amidohydrolase (rxn01465_c0), EC 3.5.2.3
   H2O + S-Dihydroorotate <=> H+ + N-Carbamoyl-L-aspartate  (cytosol_0)
   Genes: kb|g.2145.peg.811

41. Cytidine aminohydrolase (rxn01368_c0), EC 3.5.4.5
   H2O + H+ + Cytidine => NH3 + Uridine  (cytosol_0)
   Genes: kb|g.2145.peg.2051

42. (S)-Dihydroorotate:oxygen oxidoreductase (rxn01360_c0), EC 1.3.3.1, 1.3.98.1
   O2 + S-Dihydroorotate => H2O2 + Orotate  (cytosol_0)
   Genes: (kb|g.2145.peg.580) and (kb|g.2145.peg.259)

43. Orotidine-5'-phosphate:pyrophosphate phosphoribosyltransferase (rxn01362_c0), EC 2.4.2.10
   PRPP + Orotate => PPi + Orotidylic acid  (cytosol_0)
   Genes: kb|g.2145.peg.770

44. Orotidine-5'-phosphate carboxy-lyase (rxn00710_c0), EC 4.1.1.23
   H+ + Orotidylic acid => CO2 + UMP  (cytosol_0)
   Genes: kb|g.2145.peg.677

45. ATP:CMP phosphotransferase (rxn00364_c0), EC 2.7.4.14, 2.7.4.25
   ATP + CMP <=> ADP + CDP  (cytosol_0)
   Genes: (kb|g.2145.peg.2857) or (kb|g.2145.peg.2411) or (kb|g.2145.peg.956)

46. Deoxycytidine aminohydrolase (rxn01800_c0), EC 3.5.4.14, 3.5.4.5
   H2O + H+ + Deoxycytidine => NH3 + Deoxyuridine  (cytosol_0)
   Genes: kb|g.2145.peg.2051

47. ATP:cytidine 5'-phosphotransferase (rxn00365_c0), EC 2.7.1.-, 2.7.1.213, 2.7.1.48
   ATP + Cytidine <=> ADP + CMP  (cytosol_0)
   Genes: (kb|g.2145.peg.858) or (kb|g.2145.peg.273)

Genes: kb|g.2145.peg.273, kb|g.2145.peg.858, kb|g.2145.peg.938, kb|g.2145.peg.717, kb|g.2145.peg.1936, kb|g.2145.peg.677, kb|g.2145.peg.2116, kb|g.2145.peg.2073, kb|g.2145.peg.180, kb|g.2145.peg.1923, kb|g.2145.peg.2051, kb|g.2145.peg.2857, kb|g.2145.peg.2411, kb|g.2145.peg.956, kb|g.2145.peg.2417, kb|g.2145.peg.32, kb|g.2145.peg.418, kb|g.2145.peg.2130, kb|g.2145.peg.1673, kb|g.2145.peg.2010, kb|g.2145.peg.1849, kb|g.2145.peg.2535, kb|g.2145.peg.2911, kb|g.2145.peg.580, kb|g.2145.peg.259, kb|g.2145.peg.2164, kb|g.2145.peg.811, kb|g.2145.peg.1387, kb|g.2145.peg.1304, kb|g.2145.peg.2284, kb|g.2145.peg.620, kb|g.2145.peg.2578, kb|g.2145.peg.292, kb|g.2145.peg.1268, kb|g.2145.peg.501, kb|g.2145.peg.2577, kb|g.2145.peg.770, kb|g.2145.peg.2795